Arginine and proline metabolism in Thermaerobacter marianensis (strain ATCC 700841 / DSM 12885 / JCM 10246 / 7p75a)
Subsystem of Path2Models BMID000000140967, a genome-scale metabolic model of Thermaerobacter marianensis (strain ATCC 700841 / DSM 12885 / JCM 10246 / 7p75a). It holds 50 reactions and 75 genes.
The model assigns no subsystems; reactions are grouped by the KEGG pathway of their KEGG reaction, so a group may be only a fragment of its pathway. Arrows are two-way because the pipeline did not curate directions.

1. L-Glutamate:ammonia ligase (ADP-forming) (MNXR32767_i), EC 6.3.1.2
   H(+) + L-glutamine zwitterion + ADP + phosphate ⇌ NH4(+) + ATP + L-glutamate  (intracellular)
   Genes: Tmar_0624 or Tmar_1908 or MetaCyc_GHKT_484_MONOMER or MetaCyc_GHKT_654_MONOMER or MetaCyc_GHKT_1947_MONOMER

2. L-glutamate:NAD+ oxidoreductase (deaminating) (MNXR32818_i), EC 1.4.1.2, 1.4.1.3, 1.4.1.4
   H2O + NAD(+) + L-glutamate ⇌ H(+) + NADH(2-) + NH4(+) + 2-oxoglutarate  (intracellular)
   Genes: Tmar_1292 or Tmar_0353 or MetaCyc_GHKT_891_MONOMER or MetaCyc_GHKT_1331_MONOMER

3. N2-Acetyl-L-ornithine:2-oxoglutarate aminotransferase (MNXR30610_i), EC 2.6.1.11
   2-oxoglutarate + N(2)-acetyl-L-ornithine zwitterion ⇌ 2-acetamido-5-oxopentanoate + L-glutamate  (intracellular)
   Genes: Tmar_0537 or MetaCyc_GHKT_567_MONOMER or MetaCyc_GHKT_2167_MONOMER

4. N-acetyl-L-glutamate-5-semialdehyde:NADP+ 5-oxidoreductase (phosphrylating) (MNXR571_i), EC 1.2.1.38
   H(+) + N-acetyl-L-gamma-glutamyl phosphate(3-) + NADPH ⇌ 2-acetamido-5-oxopentanoate + NADP(+) + phosphate  (intracellular)
   Genes: Tmar_0534 or MetaCyc_GHKT_564_MONOMER

5. (S)-1-pyrroline-5-carboxylate:NADP+ oxidoreductase (MNXR32829_i), EC 1.5.1.12
   2 H2O + (S)-1-pyrroline-5-carboxylate + NADP(+) ⇌ H(+) + NADPH + L-glutamate  (intracellular)
   Genes: Tmar_2248 or MetaCyc_GHKT_2301_MONOMER

6. (S)-1-pyrroline-5-carboxylate:NAD+ oxidoreductase (MNXR32068_i), EC 1.5.1.-, 1.5.1.12
   2 H2O + (S)-1-pyrroline-5-carboxylate + NAD(+) ⇌ H(+) + NADH(2-) + L-glutamate  (intracellular)
   Genes: Tmar_2248

7. acetyl-CoA:L-glutamate N-acetyltransferase (MNXR30582_i), EC 2.1.4.1, 2.3.1.1
   H(+) + CoA + N-acetyl-L-glutamate(2-) ⇌ acetyl-CoA(4-) + L-glutamate  (intracellular)
   Genes: Tmar_0535 or MetaCyc_GHKT_565_MONOMER

8. N2-Acetyl-L-ornithine:L-glutamate N-acetyltransferase (MNXR33559_i), EC 2.3.1.35
   L-ornithinium(1+) + N-acetyl-L-glutamate(2-) ⇌ N(2)-acetyl-L-ornithine zwitterion + L-glutamate  (intracellular)
   Genes: Tmar_0535 or MetaCyc_GHKT_565_MONOMER

9. N2-Acetyl-L-ornithine amidohydrolase (MNXR437_i), EC 3.5.1.14, 3.5.1.16
   H2O + N(2)-acetyl-L-ornithine zwitterion ⇌ L-ornithinium(1+) + acetate  (intracellular)
   Genes: Tmar_0535 or MetaCyc_GHKT_1400_MONOMER

10. Carbamoyl-phosphate:L-ornithine carbamoyltransferase (MNXR3940_i), EC 2.1.3.3
   H(+) + L-citrulline zwitterion + phosphate ⇌ L-ornithinium(1+) + carbamoyl phosphate(2-)  (intracellular)
   Genes: Tmar_0538 or MetaCyc_GHKT_568_MONOMER

11. L-Arginine amidinohydrolase (MNXR780_i), EC 3.5.3.1
   H2O + L-argininium(1+) ⇌ L-ornithinium(1+) + urea  (intracellular)
   Genes: Tmar_2064 or MetaCyc_GHKT_2103_MONOMER

12. L-ornithine ammonia-lyase (cyclizing; L-proline-forming) (MNXR3985_i), EC 4.3.1.12
   L-ornithinium(1+) ⇌ L-proline + NH4(+)  (intracellular)
   Genes: Tmar_0600 or MetaCyc_GHKT_630_MONOMER

13. ATP:carbamate phosphotransferase (MNXR1064_i), EC 2.7.2.2
   2 H(+) + carbamoyl phosphate(2-) + ADP ⇌ CO(2) + NH4(+) + ATP  (intracellular)
   Genes: Tmar_1470 or MetaCyc_GHKT_1509_MONOMER

14. S-adenosyl-L-methionine carboxy-lyase [(5-deoxy-5-adenosyl)(3-aminopropyl)methylsulfonium-forming] (MNXR484_i), EC 4.1.1.50
   H(+) + S-adenosyl-L-methionine ⇌ CO(2) + S-adenosylmethioninaminium  (intracellular)
   Genes: Tmar_1100 or MetaCyc_GHKT_1136_MONOMER

15. S-adenosylmethioninamine:putrescine 3-aminopropyltransferase (MNXR4892_i), EC 2.5.1.16
   H(+) + spermidine(3+) + 5'-S-methyl-5'-thioadenosine ⇌ putrescine + S-adenosylmethioninaminium  (intracellular)
   Genes: Tmar_2228 or Tmar_2341 or MetaCyc_GHKT_2275_MONOMER or MetaCyc_GHKT_2400_MONOMER

16. S-adenosylmethioninamine:spermidine 3-aminopropyltransferase (MNXR4895_i), EC 2.5.1.16, 2.5.1.22
   H(+) + 5'-S-methyl-5'-thioadenosine + spermine(4+) ⇌ spermidine(3+) + S-adenosylmethioninaminium  (intracellular)
   Genes: Tmar_2228 or Tmar_2341 or MetaCyc_GHKT_240_MONOMER

17. Agmatine amidinohydrolase (MNXR558_i), EC 3.5.3.11
   H2O + agmatinium(2+) ⇌ urea + putrescine  (intracellular)
   Genes: Tmar_2340 or MetaCyc_GHKT_2399_MONOMER

18. Creatine amidinohydrolase (MNXR7024_i), EC 3.5.3.3
   H2O + creatine zwitterion ⇌ urea + sarcosine  (intracellular)
   Genes: MetaCyc_GHKT_1224_MONOMER

19. L-arginine carboxy-lyase (agmatine-forming) (MNXR778_i), EC 4.1.1.19
   H(+) + L-argininium(1+) ⇌ CO(2) + agmatinium(2+)  (intracellular)
   Genes: Tmar_1347 or Tmar_2342 or MetaCyc_GHKT_1386_MONOMER or MetaCyc_GHKT_2401_MONOMER

20. Carbon-dioxide:ammonia ligase (ADP-forming,carbamate-phosphorylating) (MNXR6370_i), EC 6.3.4.16
   3 H(+) + carbamoyl phosphate(2-) + 2 ADP + phosphate ⇌ CO(2) + NH4(+) + H2O + 2 ATP  (intracellular)
   Genes: Tmar_1470 or MetaCyc_GHKT_2088_MONOMER or MetaCyc_GHKT_2089_MONOMER

21. urea-1-carboxylate amidohydrolase (MNXR681_i), EC 3.5.1.54
   3 H(+) + urea-1-carboxylate + H2O ⇌ 2 CO(2) + 2 NH4(+)  (intracellular)
   Genes: MetaCyc_GHKT_1372_MONOMER

22. Creatinine iminohydrolase (MNXR5481_i), EC 3.5.4.1, 3.5.4.21
   H(+) + creatinine + H2O ⇌ NH4(+) + N-methylhydantoin  (intracellular)
   Genes: Tmar_1477

23. N-Methylimidazolidine-2,4-dione amidohydrolase (ATP-hydrolysing) (MNXR6117_i), EC 3.5.2.14
   2 H(+) + N-carbamoylsarcosinate + ADP + phosphate ⇌ N-methylhydantoin + 2 H2O + ATP  (intracellular)
   Genes: Tmar_1546 or Tmar_1547 or Tmar_1941 or Tmar_1942

24. L-Glutamine amidohydrolase (MNXR32746_i), EC 1.4.1.13, 1.4.7.1, 3.5.1.2, 3.5.1.38, 4.3.3.6, 6.3.5.4, 6.3.5.5
   H2O + L-glutamine zwitterion ⇌ NH4(+) + L-glutamate  (intracellular)
   Genes: Tmar_0624 or Tmar_1908 or MetaCyc_GHKT_602_MONOMER or MetaCyc_GHKT_657_MONOMER or MetaCyc_GHKT_804_MONOMER or MetaCyc_GHKT_2088_MONOMER or MetaCyc_GHKT_2089_MONOMER or MetaCyc_GHKT_661_MONOMER

25. L-erythro-4-hydroxyglutamate:2-oxoglutarate aminotransferase (MNXR59766_i), EC 2.6.1.1, 2.6.1.23
   2-oxoglutarate + 4-hydroxy-L-glutamate(1-) ⇌ L-glutamate + D-4-hydroxy-2-oxoglutarate  (intracellular)
   Genes: Tmar_0353 or Tmar_0304

26. D-Aspartate:2-oxoglutarate aminotransferase (MNXR59767_i), EC 2.6.1.21
   4-hydroxy-L-glutamate(1-) + oxaloacetate ⇌ D-4-hydroxy-2-oxoglutarate + D-aspartate(1-)  (intracellular)
   Genes: Tmar_0304 or Tmar_0353

27. L-Glutamate 5-semialdehyde:NAD+ oxidoreductase (MNXR32297_i), EC 1.5.1.12
   H2O + L-glutamic 5-semialdehyde zwitterion + NAD(+) ⇌ 2 H(+) + NADH(2-) + L-glutamate  (intracellular)
   Genes: Tmar_2248

28. L-Glutamate:NADP+ oxidoreductase (deaminating) (MNXR33333_i), EC 1.4.1.13, 1.4.1.2, 1.4.1.3, 1.4.1.4
   H2O + NADP(+) + L-glutamate ⇌ H(+) + NH4(+) + 2-oxoglutarate + NADPH  (intracellular)
   Genes: Tmar_0353 or Tmar_1292 or MetaCyc_GHKT_661_MONOMER

29. N2-(D-1,3-dicarboxypropyl)-L-arginine:NADP+ oxidoreductase (L-arginine-forming) (MNXR3851_i), EC 1.5.1.19
   H2O + D-nopalinate(1-) + NADP(+) ⇌ H(+) + 2-oxoglutarate + NADPH + L-argininium(1+)  (intracellular)
   Genes: MetaCyc_GHKT_941_MONOMER

30. 2-(Nomega-L-arginino)succinate arginine-lyase (fumarate-forming) (MNXR782_i), EC 4.3.2.1
   L-argininium(1+) + fumarate(2-) ⇌ (N(omega)-L-arginino)succinate(1-)  (intracellular)
   Genes: Tmar_0541 or Tmar_0712 or MetaCyc_GHKT_742_MONOMER or MetaCyc_GHKT_571_MONOMER

31. L-Citrulline:L-aspartate ligase (AMP-forming) (MNXR783_i), EC 6.3.4.5
   H(+) + diphosphate(3-) + AMP + (N(omega)-L-arginino)succinate(1-) ⇌ L-citrulline zwitterion + ATP + L-aspartate(1-)  (intracellular)
   Genes: Tmar_0539 or MetaCyc_GHKT_569_MONOMER

32. N-acetyl-L-citrulline amidohydrolase (MNXR8886_i), EC 3.5.1.16, 3.5.1.-
   H2O + N-acetyl-L-citrullinate ⇌ L-citrulline zwitterion + acetate  (intracellular)
   Genes: MetaCyc_GHKT_1400_MONOMER

33. 4-Guanidinobutanamide amidohydrolase (MNXR55041_i), EC 3.5.1.4
   H2O + 4-guanidiniumylbutanamide(1+) ⇌ 4-guanidinobutanoic acid zwitterion + NH4(+)  (intracellular)
   Genes: MetaCyc_GHKT_521_MONOMER or MetaCyc_GHKT_1864_MONOMER

34. L-Proline:NAD+ 5-oxidoreductase (MNXR4062_i), EC 1.5.1.2, 1.5.99.8
   H(+) + H(+) + NADH(2-) + (S)-1-pyrroline-5-carboxylate ⇌ L-proline + NAD(+)  (intracellular)
   Genes: Tmar_1439 or Tmar_0589

35. trans-4-Hydroxy-L-proline:NAD+ 5-oxidoreductase (MNXR3011_i), EC 1.5.1.12, 1.5.1.2
   H(+) + H(+) + NADH(2-) + 1-pyrroline-3-hydroxy-5-carboxylate ⇌ NAD(+) + trans-4-hydroxy-L-proline zwitterion  (intracellular)
   Genes: Tmar_1439

36. trans-4-Hydroxy-L-proline:NADP+ 5-oxidoreductase (MNXR3012_i), EC 1.5.1.12, 1.5.1.2
   H(+) + H(+) + NADPH + 1-pyrroline-3-hydroxy-5-carboxylate ⇌ NADP(+) + trans-4-hydroxy-L-proline zwitterion  (intracellular)
   Genes: Tmar_1439

37. trans-4-Hydroxy-L-proline:(acceptor) oxidoreductase (MNXR59472_i), EC 1.5.-.-, 1.5.1.12, 1.5.99.8
   H(+) + FADH2 + 1-pyrroline-3-hydroxy-5-carboxylate ⇌ trans-4-hydroxy-L-proline zwitterion + FAD  (intracellular)
   Genes: Tmar_1439

38. L-Proline:NADP+ 5-oxidoreductase (MNXR55820_i), EC 1.5.1.2
   2 H(+) + (S)-1-pyrroline-5-carboxylate + NADPH ⇌ L-proline + NADP(+)  (intracellular)
   Genes: Tmar_1439 or Tmar_0589 or MetaCyc_GHKT_1478_MONOMER

39. L-1-Pyrroline-3-hydroxy-5-carboxylate:NADP+ oxidoreductase (MNXR26535_i), EC 1.5.1.12
   2 H2O + NADP(+) + 1-pyrroline-3-hydroxy-5-carboxylate ⇌ H(+) + 4-hydroxy-L-glutamate(1-) + NADPH  (intracellular)
   Genes: Tmar_2248

40. L-1-Pyrroline-3-hydroxy-5-carboxylate:NAD+ oxidoreductase (MNXR26532_i), EC 1.5.1.-, 1.5.1.12
   2 H2O + NAD(+) + 1-pyrroline-3-hydroxy-5-carboxylate ⇌ H(+) + NADH(2-) + 4-hydroxy-L-glutamate(1-)  (intracellular)
   Genes: Tmar_2248 or MetaCyc_GHKT_2301_MONOMER

41. L-erythro-4-Hydroxyglutamate:NAD+ oxidoreductase (MNXR54919_i), EC 1.5.1.12, 1.5.99.8
   H2O + L-4-hydroxyglutamate semialdehyde + NAD(+) ⇌ 2 H(+) + NADH(2-) + 4-hydroxy-L-glutamate(1-)  (intracellular)
   Genes: Tmar_2248 or Tmar_0589

42. 4-aminobutanal:NAD+ 1-oxidoreductase (MNXR337_i), EC 1.2.1.-, 1.2.1.19, 1.2.1.3
   H2O + 4-ammoniobutanal + NAD(+) ⇌ 2 H(+) + NADH(2-) + 4-aminobutanoate  (intracellular)
   Genes: Tmar_1089

43. 4-Aminobutyraldehyde:NAD+ oxidoreductase (MNXR14923_i), EC 1.2.1.3
   H2O + 4-ammoniobutanal + NADP(+) ⇌ 2 H(+) + 4-aminobutanoate + NADPH  (intracellular)
   Genes: Tmar_1089

44. N4-Acetylaminobutanal:NAD+ oxidoreductase (MNXR3689_i), EC 1.2.1.3
   2 H(+) + NADH(2-) + 4-acetamidobutanoate ⇌ 4-acetamidobutanal + H2O + NAD(+)  (intracellular)
   Genes: Tmar_1089 or MetaCyc_GHKT_1842_MONOMER or MetaCyc_GHKT_1125_MONOMER

45. N-succinyl-L-glutamate 5-semialdehyde:NAD+ oxidoreductase (MNXR4831_i), EC 1.2.1.71
   2 H(+) + NADH(2-) + N-(3-carboxylatopropanoyl)-L-glutamate(3-) ⇌ N-succinyl-L-glutamic 5-semialdehyde(2-) + H2O + NAD(+)  (intracellular)
   Genes: MetaCyc_GHKT_1842_MONOMER

46. L-proline:(acceptor) oxidoreductase (MNXR56693_i), EC 1.5.99.8
   H(+) + AH2 + (S)-1-pyrroline-5-carboxylate ⇌ L-proline + an oxidized electron acceptor  (intracellular)
   Genes: Tmar_0589 or Tmar_1439 or MetaCyc_GHKT_619_MONOMER

47. R00135 (MNXR59113_i), EC 3.4.11.5
   H2O + a peptide ⇌ L-proline + a peptide  (intracellular)
   Genes: Tmar_0683

48. ATP:N-acetyl-L-glutamate 5-phosphotransferase (MNXR382_i), EC 2.7.2.8
   ATP + N-acetyl-L-glutamate(2-) ⇌ N-acetyl-L-gamma-glutamyl phosphate(3-) + ADP  (intracellular)
   Genes: Tmar_0536 or MetaCyc_GHKT_566_MONOMER

49. Creatinine amidohydrolase (MNXR6028_i), EC 3.5.2.10
   creatinine + H2O ⇌ creatine zwitterion  (intracellular)
   Genes: Tmar_0711 or MetaCyc_GHKT_741_MONOMER

50. R03314 (MNXR2453_i)
   H(+) + H2O + (S)-1-pyrroline-5-carboxylate ⇌ L-glutamic 5-semialdehyde zwitterion  (intracellular)